One subsystem of filtered-Reactions.tbl (DriesClose/Validation-PaRMMoSaHN), a genome-scale metabolic model of an organism or community that the file does not name: 15 reactions and 6 genes.

reaction | equation | compartment | EC | gene rule | PMID
quinone reductase | H+ + NADH + Menaquinone 7 -> NAD + mql7 | cytosol | 7.1.1.2, 1.6.5.3 | EABAIN_00225 or EABAIN_01915 | -
NADH:ubiquinone oxidoreductase | H+ + NADH + Q -> NAD + QH2 | cytosol | 7.1.1.2, 1.6.5.3 | EABAIN_01915 or EABAIN_04430 or EABAIN_04435 | -
cytochrome oxidase bd (ubiquinol-8: 2 protons) (periplasm) | 2 H+ [cytosol] + 0.5 O2 [cytosol] + Ubiquinol-8 [cytosol] -> H2O [cytosol] + 2 H+ [extracellular space] + Ubiquinone-8 [cytosol] | several | 7.1.1.7, 1.10.3.14 | EABAIN_03855 and EABAIN_03860 | -
NADH dehydrogenase (ubiquinone-8 & 3 protons) (periplasm) | 5 H+ [cytosol] + NADH [cytosol] + Ubiquinone-8 [cytosol] <-> NAD [cytosol] + 4 H+ [extracellular space] + Ubiquinol-8 [cytosol] | several | 7.1.1.2, 1.6.5.3 | EABAIN_01915 | -
dihydronicotinamide adenine dinucleotide-coenzyme Q reductase | H+ + NADH + Ubiquinone-8 -> NAD + Ubiquinol-8 | cytosol | 7.1.1.2, 1.6.5.3 | EABAIN_01915 | -
Complex I dehydrogenase | H+ + NADH + Ubiquinone-6 -> NAD + Ubiquinol-6 | cytosol | 7.1.1.2, 1.6.5.3 | EABAIN_01915 | -
ubiquinol oxidase | 4 H+ [cytosol] + O2 [cytosol] + 2 Ubiquinol-8 [cytosol] -> 2 H2O [cytosol] + 4 H+ [extracellular space] + 2 Ubiquinone-8 [cytosol] | several | 7.1.1.7, 1.10.3.14 | EABAIN_03855 and EABAIN_03860 | -
NADH dehydrogenase (menaquinone-7 & 4 protons) | 5 H+ [cytosol] + NADH [cytosol] + Menaquinone 7 [cytosol] -> NAD [cytosol] + 4 H+ [extracellular space] + mql7 [cytosol] | several | 7.1.1.2, 1.6.5.3 | EABAIN_01915 | -
NADH dehydrogenase (methylmenaquinone-7 & 4 protons) | 5 H+ [cytosol] + NADH [cytosol] + methylmenaquinone 7 [cytosol] <-> NAD [cytosol] + 4 H+ [extracellular space] + methymenaquinol 7 [cytosol] | several | 7.1.1.2, 1.6.5.3 | EABAIN_01915 | -
NADH dehydrogenase (menaquinone-8 & 0 protons) | H+ + NADH + Menaquinone 8 -> NAD + Menaquinol 8 | cytosol | 7.1.1.2, 1.6.5.3 | EABAIN_01915 | -
NADH dehydrogenase (menaquinone-8 & 3 protons) (periplasm) | NAD [cytosol] + 3 H+ [extracellular space] + Menaquinol 8 [cytosol] -> 4 H+ [cytosol] + NADH [cytosol] + Menaquinone 8 [cytosol] | several | 7.1.1.2, 1.6.5.3 | EABAIN_01915 | -
NADH dehydrogenase (menaquinone-8 & 2 protons) | 3 H+ [cytosol] + NADH [cytosol] + Menaquinone 8 [cytosol] -> NAD [cytosol] + 2 H+ [extracellular space] + Menaquinol 8 [cytosol] | several | 7.1.1.2, 1.6.5.3 | EABAIN_01915 | -
NADH dehydrogenase (demethylmenaquinone-8 & 3 protons) (periplasm) | NAD [cytosol] + 3 H+ [extracellular space] + 2-Demethylmenaquinol 8 [cytosol] -> 4 H+ [cytosol] + NADH [cytosol] + 2-Demethylmenaquinone 8 [cytosol] | several | 7.1.1.2, 1.6.5.3 | EABAIN_01915 | -
quinone reductase | H+ + NADH + 2-Demethylmenaquinone 8 -> NAD + 2-Demethylmenaquinol 8 | cytosol | 7.1.1.2, 1.6.5.3 | EABAIN_00225 or EABAIN_01915 | -
NADH dehydrogenase (demethylmenaquinone-8 & 2.8 protons) | 3.8 H+ [cytosol] + NADH [cytosol] + 2-Demethylmenaquinone 8 [cytosol] -> NAD [cytosol] + 2.8 H+ [extracellular space] + 2-Demethylmenaquinol 8 [cytosol] | several | 7.1.1.2, 1.6.5.3 | EABAIN_01915 | -

Genes: EABAIN_00225, EABAIN_01915, EABAIN_04430, EABAIN_04435, EABAIN_03855, EABAIN_03860

Subsystem: NADH to cytochrome bd oxidase electron transfer I